new_model_v2 (LewisLabUCSD/celegans_reconciliation): Folate biosynthesis
Organism: an organism or community that the file does not name
12 reactions and 8 genes.

- 4 ATP + 4 L-Glutamate + 5,6,7,8-Tetrahydrofolate => 4 H+ + 4 ADP + 4 Phosphate + pentaglutamyl folate (THF) in the mitochondrion. Tetrahydrofolyl-[Glu](n):L-glutamate gamma-ligase (ADP-forming) (producing 5thf), encoded by F25B5.6.
- 2 ATP + 2 L-Glutamate + pentaglutamyl folate (THF) => 2 H+ + 2 ADP + 2 Phosphate + heptaglutamyl folate (THF) in the mitochondrion. Tetrahydrofolyl-[Glu](n):L-glutamate gamma-ligase (ADP-forming) (producing 7thf), encoded by F25B5.6.
- heptaglutamyl folate (THF) => in the mitochondrion. polyglutamylated thf demand (mitochondrial), encoded by NA.
- H2O + GTP => H+ + Formate + 2-Amino-4-hydroxy-6-(erythro-1,2,3-trihydroxypropyl)dihydropteridine triphosphate in the cytosol. GTP cyclohydrolase I, encoded by F32G8.6.
- 2-Amino-4-hydroxy-6-(erythro-1,2,3-trihydroxypropyl)dihydropteridine triphosphate => 6-Pyruvoyl-5,6,7,8-tetrahydropterin + Inorganic triphosphate in the cytosol. 2-amino-4-hydroxy-6-(erythro-1,2,3-trihydroxypropyl) dihydropteridine triphosphate lyase, encoded by pZK54.2.
- 2 H+ + 2 NADPH + 6-Pyruvoyl-5,6,7,8-tetrahydropterin => 2 NADP+ + Tetrahydrobiopterin in the cytosol. sepiapterin reductase, encoded by unknown gene.
- 3 H2O + 2-Amino-4-hydroxy-6-(erythro-1,2,3-trihydroxypropyl)dihydropteridine triphosphate => 2 H+ + 3 Phosphate + Dihydroneopterin in the cytosol. 2-Amino-4-hydroxy-6-(erythro-1,2,3-trihydroxypropyl) dihydropteridine triphosphate phosphohydrolase (alkaline optimum), encoded by Y105C5B.3.
- Dihydroneopterin => in the cytosol. Dihydroneopterin demand, encoded by NA.
- H+ + NADH + 6,7-Dihydrobiopterin => NAD+ + Tetrahydrobiopterin in the cytosol. 5,6,7,8-tetrahydrobiopterin:NAD+ oxidoreductase, encoded by T03F6.1.
- H+ + NADPH + 6,7-Dihydrobiopterin => NADP+ + Tetrahydrobiopterin in the cytosol. 5,6,7,8-tetrahydrobiopterin:NADP+ oxidoreductase, encoded by T03F6.1.
- GTP => Diphosphate + cyclic pyranopterin monophosphate in the cytosol. cyclic pyranopterin phosphate synthase, encoded by F49E2.1 or F49H6.5.
- heptaglutamyl folate (THF) => in the cytosol. polyglutamylated thf demand (cytosol), encoded by NA.

Genes: F25B5.6, F32G8.6, pZK54.2, T03F6.1, Y105C5B.3, F49E2.1, F49H6.5, NA